Pyruvate metabolism in an organism that the file does not name
Subsystem of Haemophilus_parainfluenzael (ChildrenGutMicrobialGEMs), a genome-scale metabolic model of an organism that the file does not name. It holds 7 reactions.

reaction | equation | compartment | EC | gene rule | PMID
rxn01834: S Lactoylglutathione methylglyoxal lyase isomerizing | (R)-S-Lactoylglutathione <-> GSH + 2-Oxopropanal | cyrosol | 4.4.1.5 | - | -
rxn00157: Acetyl-CoA:formate C-acetyltransferase | Acetyl-CoA + Formate <-> CoA + Pyruvate | cyrosol | 2.3.1.54 | - | -
rxn00145: (S)-Lactate:ferricytochrome-c 2-oxidoreductase | 2 Cytochrome c3+ + L-Lactate <-> 2 H+ + Pyruvate + 2 Cytochrome c2+ | cyrosol | 1.1.2.3 | - | -
rxn01274: S-(2-Hydroxyacyl)glutathione hydrolase | H2O + (R)-S-Lactoylglutathione -> H+ + GSH + D-Lactate | cyrosol | 3.1.2.6 | - | -
rxn00161: (S)-Malate:NADP+ oxidoreductase(oxaloacetate-decarboxylating) | NADP + L-Malate -> NADPH + Pyruvate + CO2 | cyrosol | 1.1.1.38 | - | -
rxn00251: Orthophosphate:oxaloacetate carboxyl-lyase (phosphorylating) | 2 H+ + Phosphate + Oxaloacetate <-> H2O + CO2 + Phosphoenolpyruvate | cyrosol | 4.1.1.31 | - | -
rxn00227: Acetyl phosphate phosphohydrolase | Acetylphosphate + H2O -> 2 H+ + Acetate + Phosphate | cyrosol | 3.6.1.7 | - | -